Peptidoglycan biosynthesis - Pantoea sp. SO10
KEGG pathway pans00550
Organism: Pantoea sp. SO10 (Prokaryotes > Bacteria > Enterobacteria > Pantoea)
The steps and any description are KEGG's general ones. This genome's genes are matched to them by orthology.
Class: Metabolism > Glycan biosynthesis and metabolism

[Reactions]
- UDP-N-acetyl-alpha-D-glucosamine => UDP-N-acetyl-3-(1-carboxyvinyl)-D-glucosamine. Phosphoenolpyruvate + UDP-N-acetyl-alpha-D-glucosamine <=> UDP-N-acetyl-3-(1-carboxyvinyl)-D-glucosamine + Orthophosphate (R00660, EC 2.5.1.7). Catalysed by UDP-N-acetylglucosamine 1-carboxyvinyltransferase: murA (FCN45_02355).
- UDP-N-acetyl-3-(1-carboxyvinyl)-D-glucosamine => UDP-N-acetylmuramate. UDP-N-acetylmuramate + NAD+ <=> UDP-N-acetyl-3-(1-carboxyvinyl)-D-glucosamine + NADH + H+ (R03191, EC 1.3.1.98). Catalysed by UDP-N-acetylmuramate dehydrogenase: murB (FCN45_01060).
- UDP-N-acetylmuramate => UDP-N-acetylmuramoyl-L-alanine. ATP + UDP-N-acetylmuramate + L-Alanine <=> ADP + Orthophosphate + UDP-N-acetylmuramoyl-L-alanine (R03193, EC 6.3.2.8). Catalysed by UDP-N-acetylmuramate--alanine ligase: murC (FCN45_03410).
- UDP-N-acetylmuramoyl-L-alanine => UDP-N-acetylmuramoyl-L-alanyl-D-glutamate. ATP + UDP-N-acetylmuramoyl-L-alanine + D-Glutamate <=> ADP + Orthophosphate + UDP-N-acetylmuramoyl-L-alanyl-D-glutamate (R02783, EC 6.3.2.9). Catalysed by UDP-N-acetylmuramoylalanine--D-glutamate ligase: murD (FCN45_03395).
- UDP-N-acetylmuramoyl-L-alanyl-gamma-D-glutamyl-L-lysine + D-Alanyl-D-alanine => UDPMurNAc(oyl-L-Ala-D-gamma-Glu-L-Lys-D-Ala-D-Ala). ATP + UDP-N-acetylmuramoyl-L-alanyl-gamma-D-glutamyl-L-lysine + D-Alanyl-D-alanine <=> ADP + Orthophosphate + UDPMurNAc(oyl-L-Ala-D-gamma-Glu-L-Lys-D-Ala-D-Ala) (R04573, EC 6.3.2.10). Catalysed by UDP-N-acetylmuramoyl-tripeptide--D-alanyl-D-alanine ligase: murF (FCN45_03385).
- UDPMurNAc(oyl-L-Ala-D-gamma-Glu-L-Lys-D-Ala-D-Ala) + di-trans,poly-cis-Undecaprenyl phosphate => MurAc(oyl-L-Ala-D-gamma-Glu-L-Lys-D-Ala-D-Ala)-diphospho-undecaprenol. UDPMurNAc(oyl-L-Ala-D-gamma-Glu-L-Lys-D-Ala-D-Ala) + di-trans,poly-cis-Undecaprenyl phosphate <=> UMP + MurAc(oyl-L-Ala-D-gamma-Glu-L-Lys-D-Ala-D-Ala)-diphospho-undecaprenol (R05629, EC 2.7.8.13). Catalysed by phospho-N-acetylmuramoyl-pentapeptide-transferase: mraY (FCN45_03390).
- MurAc(oyl-L-Ala-D-gamma-Glu-L-Lys-D-Ala-D-Ala)-diphospho-undecaprenol => Undecaprenyl-diphospho-N-acetylmuramoyl-(N-acetylglucosamine)-L-alanyl-gamma-D-glutamyl-L-lysyl-D-alanyl-D-alanine. MurAc(oyl-L-Ala-D-gamma-Glu-L-Lys-D-Ala-D-Ala)-diphospho-undecaprenol + UDP-N-acetyl-alpha-D-glucosamine <=> Undecaprenyl-diphospho-N-acetylmuramoyl-(N-acetylglucosamine)-L-alanyl-gamma-D-glutamyl-L-lysyl-D-alanyl-D-alanine + UDP (R05662, EC 2.4.1.227). Catalysed by UDP-N-acetylglucosamine--N-acetylmuramyl-(pentapeptide) pyrophosphoryl-undecaprenol N-acetylglucosamine transferase: murG (FCN45_03405).
- UDP-N-acetylmuramoyl-L-alanyl-D-glutamate => UDP-N-acetylmuramoyl-L-alanyl-gamma-D-glutamyl-meso-2,6-diaminopimelate. ATP + UDP-N-acetylmuramoyl-L-alanyl-D-glutamate + meso-2,6-Diaminoheptanedioate <=> ADP + Orthophosphate + UDP-N-acetylmuramoyl-L-alanyl-gamma-D-glutamyl-meso-2,6-diaminopimelate (R02788, EC 6.3.2.13). Catalysed by UDP-N-acetylmuramoyl-L-alanyl-D-glutamate--2,6-diaminopimelate ligase: murE (FCN45_03380).
- UDP-N-acetylmuramoyl-L-alanyl-gamma-D-glutamyl-meso-2,6-diaminopimelate + D-Alanyl-D-alanine => UDP-N-acetylmuramoyl-L-alanyl-D-glutamyl-6-carboxy-L-lysyl-D-alanyl-D-alanine. ATP + UDP-N-acetylmuramoyl-L-alanyl-gamma-D-glutamyl-meso-2,6-diaminopimelate + D-Alanyl-D-alanine <=> ADP + Orthophosphate + UDP-N-acetylmuramoyl-L-alanyl-D-glutamyl-6-carboxy-L-lysyl-D-alanyl-D-alanine (R04617, EC 6.3.2.10). Catalysed by UDP-N-acetylmuramoyl-tripeptide--D-alanyl-D-alanine ligase: murF.
- UDP-N-acetylmuramoyl-L-alanyl-D-glutamyl-6-carboxy-L-lysyl-D-alanyl-D-alanine + di-trans,poly-cis-Undecaprenyl phosphate => Undecaprenyl-diphospho-N-acetylmuramoyl-L-alanyl-D-glutamyl-meso-2,6-diaminopimeloyl-D-alanyl-D-alanine. UDP-N-acetylmuramoyl-L-alanyl-D-glutamyl-6-carboxy-L-lysyl-D-alanyl-D-alanine + di-trans,poly-cis-Undecaprenyl phosphate <=> UMP + Undecaprenyl-diphospho-N-acetylmuramoyl-L-alanyl-D-glutamyl-meso-2,6-diaminopimeloyl-D-alanyl-D-alanine (R05630, EC 2.7.8.13). Catalysed by phospho-N-acetylmuramoyl-pentapeptide-transferase: mraY.
- Undecaprenyl-diphospho-N-acetylmuramoyl-L-alanyl-D-glutamyl-meso-2,6-diaminopimeloyl-D-alanyl-D-alanine => Undecaprenyl-diphospho-N-acetylmuramoyl-(N-acetylglucosamine)-L-alanyl-D-glutamyl-meso-2,6-diaminopimeloyl-D-alanyl-D-alanine. Undecaprenyl-diphospho-N-acetylmuramoyl-L-alanyl-D-glutamyl-meso-2,6-diaminopimeloyl-D-alanyl-D-alanine + UDP-N-acetyl-alpha-D-glucosamine <=> Undecaprenyl-diphospho-N-acetylmuramoyl-(N-acetylglucosamine)-L-alanyl-D-glutamyl-meso-2,6-diaminopimeloyl-D-alanyl-D-alanine + UDP (R05032, EC 2.4.1.227). Catalysed by UDP-N-acetylglucosamine--N-acetylmuramyl-(pentapeptide) pyrophosphoryl-undecaprenol N-acetylglucosamine transferase: murG.
- UDP-N-acetyl-3-(1-carboxyvinyl)-D-glucosamine => UDP-N-acetylmuramate. UDP-N-acetylmuramate + NADP+ <=> UDP-N-acetyl-3-(1-carboxyvinyl)-D-glucosamine + NADPH + H+ (R03192, EC 1.3.1.98). Catalysed by UDP-N-acetylmuramate dehydrogenase: murB.
- D-Alanine <=> D-Alanyl-D-alanine. ATP + 2 D-Alanine <=> ADP + Orthophosphate + D-Alanyl-D-alanine (R01150, EC 6.3.2.4). Catalysed by D-alanine-D-alanine ligase: FCN45_03415, ddlA (FCN45_16760).
- trans,trans-Farnesyl diphosphate => di-trans,poly-cis-Undecaprenyl diphosphate. trans,trans-Farnesyl diphosphate + 8 Isopentenyl diphosphate <=> di-trans,poly-cis-Undecaprenyl diphosphate + 8 Diphosphate (R06447, EC 2.5.1.31). Catalysed by undecaprenyl diphosphate synthase: ispU (FCN45_03830).
- di-trans,poly-cis-Undecaprenyl diphosphate => di-trans,poly-cis-Undecaprenyl phosphate. di-trans,poly-cis-Undecaprenyl diphosphate + H2O <=> di-trans,poly-cis-Undecaprenyl phosphate + Orthophosphate (R05627, EC 3.6.1.27). Catalysed by undecaprenyl-diphosphatase: FCN45_16680; undecaprenyl-diphosphatase: ybjG (FCN45_06585).

[Other genes on the map]
- mtgA (FCN45_02265): monofunctional biosynthetic peptidoglycan transglycosylase [K03814; EC 2.4.99.28]
- mrcA (FCN45_17965): peptidoglycan glycosyltransferase/peptidoglycan DD-transpeptidase MrcA [K05366; EC 2.4.99.28, 3.4.16.4]
- mrcB (FCN45_03710): bifunctional glycosyl transferase/transpeptidase [K05365; EC 2.4.99.28, 3.4.16.4]
- pbpC (FCN45_14255): peptidoglycan glycosyltransferase PbpC [K05367; EC 2.4.99.28]
- ftsW (FCN45_03400): cell division protein FtsW [K03588; EC 2.4.99.28]
- mrdB (FCN45_05570): peptidoglycan glycosyltransferase MrdB [K05837; EC 2.4.99.28]
- FCN45_05575: peptidoglycan DD-transpeptidase MrdA [K05515; EC 3.4.16.4]
- mrdA (FCN45_16090): penicillin-binding protein 2 [K05515; EC 3.4.16.4]
- FCN45_03375: peptidoglycan glycosyltransferase FtsI [K03587; EC 3.4.16.4]
- FCN45_15280: peptidoglycan synthase [K03587; EC 3.4.16.4]
- dacA (FCN45_05560): D-alanyl-D-alanine carboxypeptidase DacA [K07258; EC 3.4.16.4]
- FCN45_06580: serine-type D-Ala-D-Ala carboxypeptidase [K07258; EC 3.4.16.4]
- dacD (FCN45_12265): serine-type D-Ala-D-Ala carboxypeptidase DacD [K07258; EC 3.4.16.4]
- dacB (FCN45_02465): serine-type D-Ala-D-Ala carboxypeptidase [K07259; EC 3.4.16.4, 3.4.21.-]
